Riboflavin metabolism in Leptospira interrogans serogroup Icterohaemorrhagiae serovar Lai (strain IPAV)
Subsystem of Path2Models BMID000000142747, a genome-scale metabolic model of Leptospira interrogans serogroup Icterohaemorrhagiae serovar Lai (strain IPAV). It holds 9 reactions and 5 genes.
The model assigns no subsystems; reactions are grouped by the KEGG pathway of their KEGG reaction, so a group may be only a fragment of its pathway. Arrows are two-way because the pipeline did not curate directions.

- H(+) + ATP + flavin mononucleotide ⇌ diphosphate(3-) + FAD in the intracellular. ATP:FMN adenylyltransferase (EC 2.7.7.2), encoded by LIF_A2765. KEGG R00161.
- 3 H2O + GTP ⇌ 2 H(+) + diphosphate(3-) + formate + 2,5-diamino-4-hydroxy-6-(5-phosphonatoribosylamino)pyrimidine(3-) in the intracellular. GTP 7,8-8,9-dihydrolase (diphosphate-forming) (EC 3.5.4.25), encoded by LIF_A0934. KEGG R00425.
- H(+) + H2O + 2,5-diamino-4-hydroxy-6-(5-phosphonatoribosylamino)pyrimidine(3-) ⇌ NH4(+) + 5-amino-6-(5-phospho-D-ribosylamino)uracil in the intracellular. 2,5-Diamino-6-hydroxy-4-(5-phosphoribosylamino)-pyrimidine 2-aminohydrolase (EC 3.5.4.26), encoded by LIF_A0932. KEGG R03459.
- H(+) + 5-amino-6-(5-phospho-D-ribosylamino)uracil + NADPH ⇌ 5-amino-6-(5-phospho-D-ribitylamino)uracil + NADP(+) in the intracellular. 5-amino-6-(5-phosphoribitylamino)uracil:NADP+ 1'-oxidoreductase (EC 1.1.1.193), encoded by LIF_A0932. KEGG R03458.
- H(+) + 1-deoxy-L-glycero-tetrulose 4-phosphate + formate ⇌ D-ribulose 5-phosphate(2-) in the intracellular. D-ribulose 5-phosphate formate-lyase (L-3,4-dihydroxybutan-2-one 4-phosphate-forming) (EC 4.1.99.12), encoded by LIF_A0934. KEGG R07281.
- H(+) + flavin mononucleotide + ADP ⇌ riboflavin + ATP in the intracellular. ATP:riboflavin 5'-phosphotransferase (EC 2.7.1.26), encoded by LIF_A2765. KEGG R00549.
- H(+) + riboflavin + 5-amino-6-(D-ribitylamino)uracil ⇌ H(+) + 2 6,7-dimethyl-8-(1-D-ribityl)lumazine in the intracellular. 6,7-Dimethyl-8-(1-D-ribityl)lumazine:6,7-dimethyl-8-(1-D-ribityl)lumazine 2,3-butanediyltransferase (EC 2.5.1.9), encoded by LIF_A0933. KEGG R00066.
- H(+) + 6,7-dimethyl-8-(1-D-ribityl)lumazine + 2 H2O + phosphate ⇌ H(+) + 1-deoxy-L-glycero-tetrulose 4-phosphate + 5-amino-6-(D-ribitylamino)uracil in the intracellular. 5-amino-6-(D-ribitylamino)uracil butanedionetransferase (EC 2.5.1.78, 2.5.1.9), encoded by LIF_A0396. KEGG R04457.
- H(+) + CDP + flavin mononucleotide ⇌ riboflavin + CTP(3-) in the intracellular. CTP:riboflavin 5'-phosphotransferase (EC 2.7.1.161), encoded by LIF_A2765. KEGG R08574.